AGORA2 Pseudomonas aeruginosa PA45: CoA synthesis
Organism: Pseudomonas aeruginosa PA45
13 reactions and 13 genes.
Reactions are grouped by the subsystem they have in other AGORA2 strains.

1. ATP:Pantothenate 4-Phosphotransferase (r0578), EC 2.7.1.33
   ATP + pantetheine <=> ADP + proton + Pantetheine 4-phosphate  (cytoplasm)
   Genes: 1295076.3.6078_9.peg
   MetaNetX MNXR5843

2. Phosphopantetheine Adenylyltransferase (Ec 2.7.7.3) (PTPAT)
   ATP + proton + Pantetheine 4-phosphate => Dephospho-CoA + Diphosphate  (cytoplasm)
   Genes: 1295076.3.5777_15.peg
   MetaNetX MNXR4514

3. Dephospho Coenzyme A Kinase (DPCOAK), EC 2.7.1.24
   ATP + Dephospho-CoA => ADP + Coenzyme A + proton  (cytoplasm)
   Genes: 1295076.3.4204_12.peg
   Rhea 18248; KEGG R00130; MetaNetX MNXR97762

4. 2 dehydropantoate formaldehyde lyase 3 methyl 2 oxobutanoate forming (2DHPL)
   2-Dehydropantoate <=> 3-methyl-2-oxobutanoate + formaldehyde  (cytoplasm)
   Genes: H734_RS23100
   MetaNetX MNXR7147

5. 3-methyl-2-oxobutanoate hydroxymethyltransferase (MOHMT), EC 2.1.2.11
   3-methyl-2-oxobutanoate + Water + 5,10-Methylenetetrahydrofolate => 2-Dehydropantoate + 5,6,7,8-Tetrahydrofolate  (cytoplasm)
   Genes: 1295076.3.4494.peg or 1295076.3.671.peg
   MetaNetX MNXR3626

6. 2-dehydropantoate 2-reductase (DPR), EC 1.1.1.169
   2-Dehydropantoate + proton + Nicotinamide adenine dinucleotide phosphate - reduced => Nicotinamide adenine dinucleotide phosphate + (R)-Pantoate  (cytoplasm)
   Genes: 1295076.3.4067.peg or 1295076.3.827.peg

7. pantothenate synthase (PANTS), EC 6.3.2.1
   beta-alanine + ATP + (R)-Pantoate => AMP + proton + (R)-Pantothenate + Diphosphate  (cytoplasm)
   Genes: 1295076.3.4495.peg
   MetaNetX MNXR4088

8. Pantothenate Kinase (PNTK), EC 2.7.1.33
   ATP + (R)-Pantothenate => D-4-Phosphopantothenate + ADP + proton  (cytoplasm)
   Genes: 1295076.3.6078_9.peg
   Rhea 16376; KEGG R03018; MetaNetX MNXR103050

9. Phosphopantothenate-Cysteine Ligase (PPNCL3), EC 6.3.2.-, 6.3.2.5
   D-4-Phosphopantothenate + ATP + L-cysteine => N-((R)-4-Phosphopantothenoyl)-L-cysteine + AMP + proton + Diphosphate  (cytoplasm)
   Genes: H734_RS25540
   Rhea 25159; KEGG R04230; MetaNetX MNXR103120

10. Phosphopantothenoylcysteine Decarboxylase (PPCDC), EC 4.1.1.36
   N-((R)-4-Phosphopantothenoyl)-L-cysteine + proton => Carbon dioxide + Pantetheine 4-phosphate  (cytoplasm)
   Genes: 1295076.3.5124.peg
   Rhea 16796; KEGG R03269; MetaNetX MNXR103098

11. (R)-4-Phosphopantothenate:L-Cysteine Ligase Ec:6.3.2.5 (r0671)
   D-4-Phosphopantothenate + CTP + L-cysteine => N-((R)-4-Phosphopantothenoyl)-L-cysteine + CMP + proton + Diphosphate  (cytoplasm)
   Genes: 1295076.3.5124.peg
   MetaNetX MNXR4400

12. acyl-carrier protein synthase (ACPS1), EC 2.7.8.7
   apoprotein + Coenzyme A => acyl carrier protein + proton + adenosine 3,5-bismonophosphate(4-)  (cytoplasm)
   Genes: H734_RS01185
   MetaNetX MNXR81542

13. [acyl-carrier-protein] phosphodiesterase (ACPpds), EC 3.1.4.14
   acyl carrier protein + Water => apoprotein + proton + Pantetheine 4-phosphate  (cytoplasm)
   Genes: H734_RS19990
   MetaNetX MNXR81549

Genes: H734_RS23100, H734_RS01185, H734_RS19990, 1295076.3.4204_12.peg, 1295076.3.4067.peg, 1295076.3.827.peg, 1295076.3.4494.peg, 1295076.3.671.peg, 1295076.3.4495.peg, 1295076.3.6078_9.peg, 1295076.3.5124.peg, H734_RS25540, 1295076.3.5777_15.peg